AGORA2 Citrobacter sp KTE32: Nucleotide interconversion
Organism: Citrobacter sp KTE32
67 reactions and 41 genes.

1. 2,3-Cyclic UMP 3-nucleotidohydrolase (23PDE2), EC 3.1.4.16
   2,3-cyclic UMP(1-) + H2O -> 3-UMP(2-) + H+  (cytosol)
   Genes: WEU_RS21600

2. 2,3-Cyclic CMP 3-nucleotidohydrolase (23PDE4), EC 3.1.4.16
   2,3-Cyclic CMP + H2O -> 3-cmp + H+  (cytosol)
   Genes: WEU_RS21600

3. 2,3-Cyclic AMP 3-nucleotidohydrolase (23PDE7), EC 3.1.4.16
   2,3-Cyclic AMP + H2O -> 3-AMP(2-) + H+  (cytosol)
   Genes: WEU_RS21600

4. 2,3-Cyclic GMP 3-nucleotidohydrolase (23PDE9), EC 3.1.4.16
   2,3-Cyclic GMP + H2O -> 3-GMP + H+  (cytosol)
   Genes: WEU_RS21600

5. Adenylate Kinase (ADK1), EC 2.7.4.3
   AMP + ATP <-> 2 ADP  (cytosol)
   Genes: WEU_RS18455

6. adenylate kinase (Inorganic triphosphate) (ADK2), EC 2.7.4.3
   AMP + triphosphate(5-) <-> ADP + Diphosphate  (cytosol)
   Genes: WEU_RS18455

7. Adenylate Cyclase (ADNCYC), EC 4.6.1.1
   ATP -> 3,5-cyclic AMP(1-) + Diphosphate  (cytosol)
   Genes: (WEU_RS01170 or WEU_RS04785) or (WEU_RS01170 or WEU_RS04785)

8. ADPribose Diphosphatase (ADPRDP), EC 3.6.1.13
   ADPribose + H2O -> AMP + 2 H+ + alpha-D-Ribose 5-phosphate  (cytosol)
   Genes: WEU_RS04855

9. AMP nucleosidase (AMPN), EC 3.2.2.4
   AMP + H2O -> Adenine + alpha-D-Ribose 5-phosphate  (cytosol)
   Genes: WEU_RS15490

10. Purine-Nucleoside Phosphorylase (Adenosine) (PUNP1), EC 2.4.2.1
   Adenosine + phosphate <-> Adenine + alpha-D-Ribose 1-phosphate  (cytosol)
   Genes: WEU_RS20705 or WEU_RS15965

11. Purine-Nucleoside Phosphorylase (Xanthosine) (PUNP7), EC 2.4.2.-, 2.4.2.1
   phosphate + xanthosine <-> alpha-D-Ribose 1-phosphate + Xanthine  (cytosol)
   Genes: WEU_RS15965 or WEU_RS20705

12. Ap4A hydrolase (AP4AH), EC 3.6.1.41
   P(1),P(4)-bis(5-adenosyl) tetraphosphate(4-) + H2O -> 2 ADP + 2 H+  (cytosol)
   Genes: WEU_RS20375

13. 3, 5-Bisphosphate Nucleotidase (BPNT), EC 3.1.3.7, 3.1.3.97
   H2O + adenosine 3,5-bismonophosphate(4-) -> AMP + phosphate  (cytosol)
   Genes: WEU_RS21595

14. ATPcytidine 5-Phosphotransferase (CYTDK1), EC 2.7.1.213, 2.7.1.48
   ATP + Cytidine -> ADP + CMP + H+  (cytosol)
   Genes: WEU_RS09665

15. cytidine kinase (GTP) (CYTDK2), EC 2.7.1.213, 2.7.1.48
   Cytidine + GTP -> CMP + GDP + H+  (cytosol)
   Genes: WEU_RS09665

16. Cytidylate Kinase (CMP) (CYTK1), EC 2.7.4.14, 2.7.4.25
   ATP + CMP <-> ADP + CDP  (cytosol)
   Genes: WEU_RS16310

17. Nucleoside-Diphosphate Kinase (ATP:CDP) (NDPK3), EC 2.7.4.6
   ATP + CDP <-> ADP + CTP  (cytosol)
   Genes: WEU_RS07680

18. dCTP deaminase (DCTPD2), EC 3.5.4.13
   CTP + H2O + H+ -> Ammonium + UTP  (cytosol)
   Genes: WEU_RS09670

19. CTP Synthase (NH3) (CTPS1), EC 6.3.4.2
   ATP + Ammonium + UTP -> ADP + CTP + 2 H+ + phosphate  (cytosol)
   Genes: WEU_RS06045 or WEU_RS14735

20. ribonucleoside-triphosphate reductase (CTP) (RNTR3), EC 1.17.4.2
   CTP + Reduced thioredoxin -> dCTP + H2O + Oxidized thioredoxin  (cytosol)
   Genes: WEU_RS21330

21. dCTP deaminase (DCTPD), EC 3.5.4.13
   dCTP + H2O + H+ -> dUTP + Ammonium  (cytosol)
   Genes: WEU_RS09670

22. Nucleoside-Diphosphate Kinase (ATP:dUDP) (NDPK6), EC 2.7.4.6
   ATP + dUDP <-> ADP + dUTP  (cytosol)
   Genes: WEU_RS07680

23. Nucleoside-Diphosphate Kinase (ATP:dCDP) (NDPK7), EC 2.7.4.6
   ATP + dCDP <-> ADP + dCTP  (cytosol)
   Genes: WEU_RS07680

24. UTPcytidine 5-phosphotransferase (CYTDK4), EC 2.7.1.48
   Cytidine + UTP -> CMP + H+ + UDP  (cytosol)
   Genes: WEU_RS09665

25. Nucleoside-Diphosphate Kinase (ATP:UDP) (NDPK2), EC 2.7.4.6
   ATP + UDP <-> ADP + UTP  (cytosol)
   Genes: WEU_RS07680

26. ribonucleoside-triphosphate reductase (UTP) (RNTR4), EC 1.17.4.2
   Reduced thioredoxin + UTP -> dUTP + H2O + Oxidized thioredoxin  (cytosol)
   Genes: WEU_RS21330

27. Ribonucleoside-Diphosphate Reductase (CDP) (RNDR3), EC 1.17.4.1
   CDP + Reduced thioredoxin -> dCDP + H2O + Oxidized thioredoxin  (cytosol)
   Genes: WEU_RS08835 or (WEU_RS06525 and WEU_RS06530 and WEU_RS06520) or WEU_RS08840

28. Cytidylate Kinase (dCMP) (CYTK2), EC 2.7.4.13, 2.7.4.14, 2.7.4.25
   ATP + dCMP <-> ADP + dCDP  (cytosol)
   Genes: WEU_RS16310

29. Deoxyguanylate Kinase (dGMP:ATP) (DGK1), EC 2.7.4.12, 2.7.4.13, 2.7.4.8
   ATP + dGMP <-> ADP + dGDP  (cytosol)
   Genes: WEU_RS01975 or WEU_RS22170

30. Nucleoside-Diphosphate Kinase (ATP:dGDP) (NDPK5), EC 2.7.4.6
   ATP + dGDP <-> ADP + dGTP  (cytosol)
   Genes: WEU_RS07680

31. Deoxyuridine Kinase (ATP:Deoxyuridine) (DURIK1), EC 2.7.1.145, 2.7.1.21
   ATP + Deoxyuridine -> ADP + dUMP + H+  (cytosol)
   Genes: WEU_RS11410

32. Thymidylate Synthase (TMDS), EC 2.1.1.45
   dUMP + 5,10-Methylenetetrahydrofolate -> 7,8-Dihydrofolate + dTMP  (cytosol)
   Genes: WEU_RS05795

33. DTMP Kinase (DTMPK), EC 2.7.4.12, 2.7.4.13, 2.7.4.9
   ATP + dTMP -> ADP + dTDP  (cytosol)
   Genes: WEU_RS15515

34. Nucleoside-Diphosphate Kinase (ATP:dTDP) (NDPK4), EC 2.7.4.6
   ATP + dTDP <-> ADP + dTTP  (cytosol)
   Genes: WEU_RS07680

35. Deoxyuridine Phosphorylase (DURIPP), EC 2.4.2.1, 2.4.2.2, 2.4.2.3, 2.4.2.4
   Deoxyuridine + phosphate <-> 2-Deoxy-D-ribose 1-phosphate + uracil  (cytosol)
   Genes: WEU_RS20705 or WEU_RS15965

36. guanosine-5-triphosphate,3-diphosphate diphosphatase (GTPDPDP), EC 3.6.1.40
   Guanosine 3-diphosphate 5-triphosphate + H2O -> H+ + phosphate + Guanosine 3,5-bis(diphosphate)  (cytosol)
   Genes: WEU_RS01295

37. guanosine-3,5-bis(diphosphate) 3-diphosphatase (PPGPPDP), EC 3.1.7.2
   H2O + Guanosine 3,5-bis(diphosphate) -> GDP + Diphosphate  (cytosol)
   Genes: WEU_RS06035 or WEU_RS01965

38. Inosine hydrolase (INSH), EC 3.2.2.8
   H2O + Inosine -> Hypoxanthine + D-ribose  (cytosol)
   Genes: WEU_RS20515

39. Nucleoside-Diphosphate Kinase (ATP:GDP) (NDPK1), EC 2.7.4.6
   ATP + GDP <-> ADP + GTP  (cytosol)
   Genes: WEU_RS07680

40. 5-Nucleotidase (dAMP) (NTD6), EC 3.1.3.5, 3.1.3.89
   dAMP(2-) + H2O -> 2-deoxyadenosine + phosphate  (cytosol)
   Genes: WEU_RS00450 or WEU_RS18425

41. Deoxyadenosine Deaminase (DADA), EC 3.5.4.4
   2-deoxyadenosine + H2O + H+ -> Deoxyinosine + Ammonium  (cytosol)
   Genes: WEU_RS13605

42. 5-Nucleotidase (AMP) (NTD7), EC 3.1.3.5
   AMP + H2O -> Adenosine + phosphate  (cytosol)
   Genes: WEU_RS00450 or WEU_RS18425

43. 5-Nucleotidase (dGMP) (NTD8), EC 3.1.3.5, 3.1.3.89
   dGMP + H2O -> Deoxyguanosine + phosphate  (cytosol)
   Genes: WEU_RS00450 or WEU_RS18425

44. Ribonucleoside-Diphosphate Reductase (ADP) (RNDR1), EC 1.17.4.1
   ADP + Reduced thioredoxin -> dADP + H2O + Oxidized thioredoxin  (cytosol)
   Genes: WEU_RS08835 or (WEU_RS06525 and WEU_RS06530 and WEU_RS06520) or WEU_RS08840

45. guanylate kinase (GMPdATP) (GK2), EC 2.7.4.8
   dATP + GMP <-> dADP + GDP  (cytosol)
   Genes: WEU_RS01975 or WEU_RS22170

46. Nucleoside-Diphosphate Kinase (ATP:dADP) (NDPK8), EC 2.7.4.6
   ATP + dADP <-> ADP + dATP  (cytosol)
   Genes: WEU_RS07680

47. ATP:AMP Phosphotransferase Ec:2.7.4.11 (r0345)
   ATP + dAMP(2-) <-> ADP + dADP  (cytosol)
   Genes: WEU_RS18455

48. Ribonucleoside-Diphosphate Reductase (GDP) (RNDR2), EC 1.17.4.1
   GDP + Reduced thioredoxin -> dGDP + H2O + Oxidized thioredoxin  (cytosol)
   Genes: WEU_RS08835 or (WEU_RS06520 and WEU_RS06530 and WEU_RS06525) or WEU_RS08840

49. Ribonucleoside-Diphosphate Reductase (UDP) (RNDR4), EC 1.17.4.1
   Reduced thioredoxin + UDP -> dUDP + H2O + Oxidized thioredoxin  (cytosol)
   Genes: WEU_RS08835 or (WEU_RS06530 and WEU_RS06525 and WEU_RS06520) or WEU_RS08840

50. ribonucleoside-triphosphate reductase (ATP) (RNTR1), EC 1.17.4.2
   ATP + Reduced thioredoxin -> dATP + H2O + Oxidized thioredoxin  (cytosol)
   Genes: WEU_RS21330

51. ribonucleoside-triphosphate reductase (GTP) (RNTR2), EC 1.17.4.2
   GTP + Reduced thioredoxin -> dGTP + H2O + Oxidized thioredoxin  (cytosol)
   Genes: WEU_RS21330

52. Sulfate Adenylyltransferase (SADT), EC 2.7.7.4
   ATP + H+ + sulfate -> 5-adenylyl sulfate(2-) + Diphosphate  (cytosol)
   Genes: WEU_RS06150 or WEU_RS06155

53. Adenylyl-Sulfate Kinase (ADSK), EC 2.7.1.25
   5-adenylyl sulfate(2-) + ATP -> ADP + H+ + Phosphoadenosine phosphosulfate  (cytosol)
   Genes: WEU_RS06160

54. Thymidine Kinase (ATP:Thymidine) (TMDK1), EC 2.7.1.145, 2.7.1.21
   ATP + Thymidine -> ADP + dTMP + H+  (cytosol)
   Genes: WEU_RS11410

55. UMP Kinase (UMPK), EC 2.7.4.14, 2.7.4.22, 2.7.4.4
   ATP + UMP <-> ADP + UDP  (cytosol)

56. Adenylosuccinate Synthase (ADSS), EC 6.3.4.4
   L-aspartate + GTP + IMP -> N6-(1,2-Dicarboxyethyl)-AMP + GDP + 2 H+ + phosphate  (cytosol)
   Genes: WEU_RS21760

57. ITPcytidine 5-phosphotransferase (CYTDK3), EC 2.7.4.14
   Cytidine + ITP(3-) -> CMP + H+ + IDP(3-)  (cytosol)
   Genes: WEU_RS16310

58. Nucleoside-Diphosphate Kinase (ATP:IDP) (NDPK9), EC 2.7.4.6
   ATP + IDP(3-) <-> ADP + ITP(3-)  (cytosol)
   Genes: WEU_RS07680

59. Guanylate Kinase (GMP:ATP) (GK1), EC 2.7.4.8
   ATP + GMP <-> ADP + GDP  (cytosol)
   Genes: WEU_RS22170 or WEU_RS01975

60. GMP Reductase (GMPR), EC 1.7.1.7
   GMP + 2 H+ + NADPH -> IMP + NADP+ + Ammonium  (cytosol)
   Genes: WEU_RS20110

61. IMP Dehydrogenase (IMPD), EC 1.1.1.205
   H2O + IMP + NAD+ -> H+ + NADH + Xanthosine 5-phosphate  (cytosol)
   Genes: WEU_RS07740

62. GMP Synthase (GMPS2), EC 6.3.5.2
   ATP + L-glutamine + H2O + Xanthosine 5-phosphate -> AMP + L-glutamate + GMP + 2 H+ + Diphosphate  (cytosol)

63. 5-Nucleotidase (GMP) (NTD9), EC 3.1.3.5
   GMP + H2O -> Guanosine + phosphate  (cytosol)
   Genes: WEU_RS00450 or WEU_RS18425

64. Guanosine ribohydrolase (GNNUC), EC 3.2.2.1
   Guanosine + H2O -> Guanine + D-ribose  (cytosol)
   Genes: WEU_RS20515

65. guanosine kinase (GSNK), EC 2.7.1.73
   ATP + Guanosine -> ADP + GMP + H+  (cytosol)
   Genes: WEU_RS18440

66. 5-Nucleotidase (XMP) (NTD10), EC 3.1.3.5
   H2O + Xanthosine 5-phosphate -> phosphate + xanthosine  (cytosol)
   Genes: WEU_RS18425 or WEU_RS00450

67. Xanthosine hydrolase (XTSNH), EC 3.2.2.8
   H2O + xanthosine -> D-ribose + Xanthine  (cytosol)
   Genes: WEU_RS20515

Genes: WEU_RS21600, WEU_RS18455, WEU_RS01170, WEU_RS04785, WEU_RS04855, WEU_RS06160, WEU_RS21760, WEU_RS15490, WEU_RS20375, WEU_RS21595, WEU_RS06045, WEU_RS14735, WEU_RS09665, WEU_RS16310, WEU_RS13605, WEU_RS09670, WEU_RS01975, WEU_RS22170, WEU_RS15515, WEU_RS11410, WEU_RS20705, WEU_RS15965, WEU_RS20110, WEU_RS20515, WEU_RS18440, WEU_RS01295, WEU_RS07740, WEU_RS07680, WEU_RS18425, WEU_RS00450, WEU_RS06035, WEU_RS01965, WEU_RS08835, WEU_RS06525, WEU_RS06530, WEU_RS06520, WEU_RS08840, WEU_RS21330, WEU_RS06150, WEU_RS06155, WEU_RS05795